One subsystem of Phenylobacterium-zucineum (paromita98/RECONSTRUCTION-OF-GENOME-SCALE-METABOLIC-MODEL), a genome-scale metabolic model of Phenylobacterium zucineum: 10 reactions and 7 genes.

1. hydrogen-carbonate:L-glutamine amido-ligase (ADP-forming, carbamate-phosphorylating), EC 6.3.5.5, 2.7.2.9
   H2O + 2 ATP + L-Glutamine + H2CO3 => 2 H+ + 2 ADP + Phosphate + L-Glutamate + Carbamoylphosphate  (cytosol)
   Genes: NC_011144_1_2967479_2966340 and NC_011144_1_2974648_2977842

2. Acetyl-CoA:L-glutamate N-acetyltransferase, EC 2.3.1.1
   L-Glutamate + Acetyl-CoA => H+ + CoA + N-Acetyl-L-glutamate  (cytosol)
   Genes: NC_011144_1_841663_842886

3. ATP:N-acetyl-L-glutamate 5-phosphotransferase, EC 2.7.2.8
   ATP + N-Acetyl-L-glutamate <=> ADP + n-acetylglutamyl-phosphate  (cytosol)
   Genes: NC_011144_1_389732_388836

4. N-acetyl-L-glutamate-5-semialdehyde:NADP+ 5-oxidoreductase (phosphrylating), EC 1.2.1.38
   Phosphate + NADP + 2-Acetamido-5-oxopentanoate <=> H+ + NADPH + n-acetylglutamyl-phosphate  (cytosol)

5. N2-Acetyl-L-ornithine:L-glutamate N-acetyltransferase, EC 2.3.1.35
   L-Glutamate + N-Acetylornithine => N-Acetyl-L-glutamate + Ornithine  (cytosol)
   Genes: NC_011144_1_841663_842886

6. Carbamoyl-phosphate:L-ornithine carbamoyltransferase, EC 2.1.3.3
   Carbamoylphosphate + Ornithine => H+ + Phosphate + Citrulline  (cytosol)

7. L-Citrulline:L-aspartate ligase (AMP-forming), EC 6.3.4.5
   ATP + Citrulline + L-Aspartate => 2 H+ + AMP + PPi + L-Argininosuccinate  (cytosol)
   Genes: NC_011144_1_39864_38653

8. 2-(Nomega-L-arginino)succinate arginine-lyase (fumarate-forming), EC 4.3.2.1
   L-Argininosuccinate <=> Fumarate + L-Arginine  (cytosol)
   Genes: NC_011144_1_685550_684162

9. N2-Acetyl-L-ornithine:2-oxoglutarate aminotransferase, EC 2.6.1.11, 2.6.1.69
   2-Oxoglutarate + N-Acetylornithine <=> L-Glutamate + 2-Acetamido-5-oxopentanoate  (cytosol)
   Genes: NC_011144_1_3362538_3361387

10. rxn07456, EC 6.3.5.5, 2.7.2.9
   NH3 + 2 ATP + H2CO3 => 2 H+ + 2 ADP + Phosphate + Carbamoylphosphate  (cytosol)
   Genes: NC_011144_1_2967479_2966340 and NC_011144_1_2974648_2977842

Subsystem: L-arginine biosynthesis II (acetyl cycle)